One subsystem of ModelinRefCondition_gtp_c (bgoli/cbmpy-dev), a genome-scale metabolic model of an organism or community that the file does not name: 3 reactions.
The model file names no subsystems; reactions are grouped by the subsystem or pathway that their identifiers have in BiGG, VMH, KEGG or MetaCyc, so a group may be only a fragment of its pathway.

- Dihydroxyacetone phosphate -> Phosphate + Methylglyoxal in the cytosol. methylglyoxal synthase (EC 4.2.3.3), no gene assigned.
- Reduced glutathione + Methylglyoxal <-> (R)-S-Lactoylglutathione in the cytosol. lactoylglutathione lyase (EC 4.4.1.5), no gene assigned.
- H2O + (R)-S-Lactoylglutathione -> H+ + Reduced glutathione + D-Lactate in the cytosol. hydroxyacylglutathione hydrolase (EC 3.1.2.6), no gene assigned.

Subsystem: Methylglyoxal Metabolism